One subsystem of AGORA2 Enterococcus faecium E1623, a genome-scale metabolic model of Enterococcus faecium E1623, version 2.01: 3 reactions and 1 gene.

reaction | equation | compartment | EC | gene rule | PMID
Myo-Inositol 1-Phosphatase | H2O + 1D-myo-inositol 1-phosphate(2-) → myo-inositol + phosphate | cytosol | 3.1.3.25 | OIO_RS13325 | -
Myo-Inositol 3-Phosphatase | H2O + 1D-myo-inositol 3-phosphate(2-) → myo-inositol + phosphate | cytosol | 3.1.3.25 | OIO_RS13325 | -
Myo-Inositol 4-Phosphatase | H2O + 1D-myo-inositol 4-phosphate(2-) → myo-inositol + phosphate | cytosol | 3.1.3.25 | OIO_RS13325 | -

Subsystem: Inositol phosphate metabolism